One subsystem of Path2Models BMID000000140366, a genome-scale metabolic model of Shewanella amazonensis (strain ATCC BAA-1098 / SB2B): 2 reactions and 3 genes.
The model assigns no subsystems; reactions are grouped by the KEGG pathway of their KEGG reaction, so a group may be only a fragment of its pathway. Arrows are two-way because the pipeline did not curate directions.

- H(+) + NADH(2-) + 1-naphthaldehyde ⇌ (1-naphthyl)methanol + NAD(+) in the intracellular. 1-hydroxymethylnaphthalene:NAD+ oxidoreductase (EC 1.1.1.1), encoded by Sama_0004 or Sama_1693 or Sama_2455.
- H(+) + NADH(2-) + 2-naphthaldehyde ⇌ (2-naphthyl)methanol + NAD(+) in the intracellular. (2-naphthyl)methanol:NAD+ oxidoreductase (EC 1.1.1.1, 1.1.1.90), encoded by Sama_0004 or Sama_1693 or Sama_2455.

Genes: Sama_0004, Sama_1693, Sama_2455

Subsystem: Naphthalene degradation